Oliveira2022 - GSM Model of the Xylella fastidiosa’s_iMS508 (dfasasfa/Xyllela-ecModel-from-GECKO): Transporters pathway (part 2 of 2)
Organism: an organism or community that the file does not name
243 reactions and 36 genes.

reaction | equation | compartment | EC | gene rule | PMID
1.0Lauroyl-KDO2-lipidIV(A)(cytop)=>1.0Lauroyl-KDO2-lipidIV(A)(perip) | Lauroyl-KDO2-lipid IV(A) [cytoplasm] → Lauroyl-KDO2-lipid IV(A) [periplasm] | several | - | B9J09_RS10310 | -
CO2(perip)<=>CO2(cytop) | CO2 [periplasm] ⇌ CO2 [cytoplasm] | several | - | - | -
1.0L-Allothreonine(perip)+1.0H+(perip)=>1.0L-Allothreonine(cytop)+1.0H+(cytop) | H+ [periplasm] + L-Allothreonine [periplasm] → L-Allothreonine [cytoplasm] + H+ [cytoplasm] | several | - | B9J09_RS03875 or B9J09_RS03880 or B9J09_RS01795 | -
L-Tryptophan(extr)<=>L-Tryptophan(perip) | L-Tryptophan [extracellular] ⇌ L-Tryptophan [periplasm] | several | - | - | -
1.0L-Tryptophan(perip)=>1.0L-Tryptophan(cytop) | L-Tryptophan [periplasm] → L-Tryptophan [cytoplasm] | several | - | B9J09_RS03640 | -
1.0L-Tryptophan(perip)+1.0H+(perip)=>1.0H+(cytop)+1.0L-Tryptophan(cytop) | H+ [periplasm] + L-Tryptophan [periplasm] → L-Tryptophan [cytoplasm] + H+ [cytoplasm] | several | - | B9J09_RS03875 or B9J09_RS03880 or B9J09_RS01795 | -
1.0Diphosphate(cytop)=>1.0Diphosphate(perip) | Diphosphate [cytoplasm] → Diphosphate [periplasm] | several | - | B9J09_RS08380 | -
1.0Deoxyribose(cytop)<=>1.0Deoxyribose(perip) | Deoxyribose [cytoplasm] ⇌ Deoxyribose [periplasm] | several | - | B9J09_RS03580 | -
L-Proline(extr)<=>L-Proline(perip) | L-Proline [extracellular] ⇌ L-Proline [periplasm] | several | - | - | -
1.0L-Proline(perip)=>1.0L-Proline(cytop) | L-Proline [periplasm] → L-Proline [cytoplasm] | several | - | B9J09_RS03640 | -
1.0L-Proline(perip)+1.0H+(perip)=>1.0L-Proline(cytop)+1.0H+(cytop) | L-Proline [periplasm] + H+ [periplasm] → L-Proline [cytoplasm] + H+ [cytoplasm] | several | - | B9J09_RS03875 or B9J09_RS03880 or B9J09_RS01795 | -
1.04-Carboxy-2-hydroxy-6-methoxy-6-oxohexa-2,4-dienoate(perip)+1.0H+(perip)=>1.04-Carboxy-2-hydroxy-6-methoxy-6-oxohexa-2,4-dienoate(cytop)+1.0H+(cytop) | 4-Carboxy-2-hydroxy-6-methoxy-6-oxohexa-2,4-dienoate [periplasm] + H+ [periplasm] → 4-Carboxy-2-hydroxy-6-methoxy-6-oxohexa-2,4-dienoate [cytoplasm] + H+ [cytoplasm] | several | - | B9J09_RS00360 | -
1.0Hexadecanoicacid(perip)+1.0CoA(cytop)+1.0ATP(cytop)=>1.0Diphosphate(cytop)+1.0Palmitoyl-CoA(cytop)+1.0AMP(cytop) | Hexadecanoic acid [periplasm] + CoA [cytoplasm] + ATP [cytoplasm] → Diphosphate [cytoplasm] + Palmitoyl-CoA [cytoplasm] + AMP [cytoplasm] | several | - | B9J09_RS01275 | -
1.0H2O(cytop)+1.0ATP(cytop)+1.03-Deoxy-D-manno-octulosonyl-lipidIV(A)(cytop)=>1.03-Deoxy-D-manno-octulosonyl-lipidIV(A)(perip)+1.0ADP(cytop)+1.0Orthophosphate(cytop) | 3-Deoxy-D-manno-octulosonyl-lipid IV(A) [cytoplasm] + ATP [cytoplasm] + H2O [cytoplasm] → 3-Deoxy-D-manno-octulosonyl-lipid IV(A) [periplasm] + ADP [cytoplasm] + Orthophosphate [cytoplasm] | several | - | B9J09_RS09250 or B9J09_RS11025 | -
1.0N-Acetyl-L-aspartate(perip)+1.0H+(perip)=>1.0H+(cytop)+1.0N-Acetyl-L-aspartate(cytop) | N-Acetyl-L-aspartate [periplasm] + H+ [periplasm] → N-Acetyl-L-aspartate [cytoplasm] + H+ [cytoplasm] | several | - | B9J09_RS03875 or B9J09_RS03880 or B9J09_RS01795 | -
1.0N-Acetylmuramate(cytop)<=>1.0N-Acetylmuramate(perip) | N-Acetylmuramate [cytoplasm] ⇌ N-Acetylmuramate [periplasm] | several | - | B9J09_RS03580 | -
1.0H2O(cytop)+1.0ATP(cytop)+1.0Orthophosphate(perip)=>1.0ADP(cytop)+2.0Orthophosphate(cytop) | Orthophosphate [periplasm] + ATP [cytoplasm] + H2O [cytoplasm] → ADP [cytoplasm] + 2 Orthophosphate [cytoplasm] | several | - | B9J09_RS04160 and B9J09_RS04175 and B9J09_RS04165 and B9J09_RS04170 | -
1.0LL-2,6-Diaminoheptanedioate(perip)+1.0H+(perip)=>1.0LL-2,6-Diaminoheptanedioate(cytop)+1.0H+(cytop) | LL-2,6-Diaminoheptanedioate [periplasm] + H+ [periplasm] → LL-2,6-Diaminoheptanedioate [cytoplasm] + H+ [cytoplasm] | several | - | B9J09_RS03875 or B9J09_RS03880 or B9J09_RS01795 | -
Sulfate(extr)<=>Sulfate(perip) | Sulfate [extracellular] ⇌ Sulfate [periplasm] | several | - | - | -
1.0Sulfate(perip)+1.0H+(perip)=>1.0H+(cytop)+1.0Sulfate(cytop) | Sulfate [periplasm] + H+ [periplasm] → H+ [cytoplasm] + Sulfate [cytoplasm] | several | - | B9J09_RS10540 or B9J09_RS10115 | -
1.0Sulfate(cytop)=>1.0Sulfate(perip) | Sulfate [cytoplasm] → Sulfate [periplasm] | several | - | B9J09_RS08380 | -
1.0Sulfate(cytop)<=>1.0Sulfate(perip) | Sulfate [cytoplasm] ⇌ Sulfate [periplasm] | several | - | B9J09_RS03305 | -
1.0N-Acetyl-D-glucosamine(perip)+ATP(cytop)=>1.0N-Acetyl-D-glucosamine6-phosphate(cytop)+ADP(cytop) | N-Acetyl-D-glucosamine [periplasm] + ATP [cytoplasm] → ADP [cytoplasm] + N-Acetyl-D-glucosamine 6-phosphate [cytoplasm] | several | - | - | -
H2O(perip)<=>H2O(cytop) | H2O [periplasm] ⇌ H2O [cytoplasm] | several | - | - | -
Nitrite(extr)<=>Nitrite(perip) | Nitrite [extracellular] ⇌ Nitrite [periplasm] | several | - | - | -
1.0Nitrite(cytop)<=>1.0Nitrite(perip) | Nitrite [cytoplasm] ⇌ Nitrite [periplasm] | several | - | B9J09_RS03305 | -
1.0Nitrite(perip)+1.0H+(perip)=>1.0Nitrite(cytop)+1.0H+(cytop) | Nitrite [periplasm] + H+ [periplasm] → H+ [cytoplasm] + Nitrite [cytoplasm] | several | - | B9J09_RS10540 | -
1.0Nitrite(cytop)=>1.0Nitrite(perip) | Nitrite [cytoplasm] → Nitrite [periplasm] | several | - | B9J09_RS08380 | -
1.0N-Acetyl-alpha-D-glucosamine1-phosphate(cytop)<=>1.0N-Acetyl-alpha-D-glucosamine1-phosphate(perip) | N-Acetyl-alpha-D-glucosamine 1-phosphate [cytoplasm] ⇌ N-Acetyl-alpha-D-glucosamine 1-phosphate [periplasm] | several | - | B9J09_RS03580 | -
Chitbiose(extr)<=>Chitibiose(perip) | Chitobiose [extracellular] ⇌ Chitobiose [periplasm] | several | - | - | -
1.0H2O(cytop)+1.0Phosphatidylserine(cytop)+1.0ATP(cytop)=>1.0Phosphatidylserine(perip)+1.0ADP(cytop)+1.0Orthophosphate(cytop) | Phosphatidylserine [cytoplasm] + ATP [cytoplasm] + H2O [cytoplasm] → ADP [cytoplasm] + Orthophosphate [cytoplasm] + Phosphatidylserine [periplasm] | several | - | B9J09_RS09250 or B9J09_RS11025 | -
HCO3-(extr)<=>HCO3-(perip) | HCO3- [extracellular] ⇌ HCO3- [periplasm] | several | - | - | -
1.0HCO3-(perip)+1.0H+(perip)=>1.0HCO3-(cytop)+1.0H+(cytop) | HCO3- [periplasm] + H+ [periplasm] → HCO3- [cytoplasm] + H+ [cytoplasm] | several | - | B9J09_RS10540 | -
1.0HCO3-(cytop)=>1.0HCO3-(perip) | HCO3- [cytoplasm] → HCO3- [periplasm] | several | - | B9J09_RS08380 | -
1.0HCO3-(cytop)<=>1.0HCO3-(perip) | HCO3- [cytoplasm] ⇌ HCO3- [periplasm] | several | - | B9J09_RS03305 | -
D-Ribose(extr)<=>D-Ribose(perip) | D-Ribose [extracellular] ⇌ D-Ribose [periplasm] | several | - | - | -
1.0D-Ribose(cytop)<=>1.0D-Ribose(perip) | D-Ribose [cytoplasm] ⇌ D-Ribose [periplasm] | several | - | B9J09_RS03580 | -
1.0H+(perip)+1.0N-Acetylornithine(perip)=>1.0H+(cytop)+1.0N-Acetylornithine(cytop) | N-Acetylornithine [periplasm] + H+ [periplasm] → N-Acetylornithine [cytoplasm] + H+ [cytoplasm] | several | - | B9J09_RS03875 or B9J09_RS03880 or B9J09_RS01795 | -
1.0N-Acetyl-L-citrulline(perip)+1.0H+(perip)=>1.0N-Acetyl-L-citrulline(cytop)+1.0H+(cytop) | H+ [periplasm] + N-Acetyl-L-citrulline [periplasm] → N-Acetyl-L-citrulline [cytoplasm] + H+ [cytoplasm] | several | - | B9J09_RS03875 or B9J09_RS03880 or B9J09_RS01795 | -
L-Asparagine(extr)<=>L-Asparagine(perip) | L-Asparagine [extracellular] ⇌ L-Asparagine [periplasm] | several | - | - | -
1.0L-Asparagine(perip)=>1.0L-Asparagine(cytop) | L-Asparagine [periplasm] → L-Asparagine [cytoplasm] | several | - | B9J09_RS03640 | -
1.0L-Asparagine(perip)+1.0H+(perip)=>1.0L-Asparagine(cytop)+1.0H+(cytop) | L-Asparagine [periplasm] + H+ [periplasm] → L-Asparagine [cytoplasm] + H+ [cytoplasm] | several | - | B9J09_RS03875 or B9J09_RS03880 or B9J09_RS01795 | -
L-Aspartate(extr)<=>L-Aspartate(perip) | L-Aspartate [extracellular] ⇌ L-Aspartate [periplasm] | several | - | - | -
1.0L-Aspartate(perip)+1.0H+(perip)=>1.0L-Aspartate(cytop)+1.0H+(cytop) | H+ [periplasm] + L-Aspartate [periplasm] → L-Aspartate [cytoplasm] + H+ [cytoplasm] | several | - | B9J09_RS00360 or B9J09_RS03875 or B9J09_RS03880 or B9J09_RS01795 | -
1.0L-Aspartate(perip)+4.0H+(perip)=>1.0L-Aspartate(cytop)+4.0H+(cytop) | 4 H+ [periplasm] + L-Aspartate [periplasm] → L-Aspartate [cytoplasm] + 4 H+ [cytoplasm] | several | - | B9J09_RS04980 or B9J09_RS02560 | -
1.0L-Aspartate(perip)=>1.0L-Aspartate(cytop) | L-Aspartate [periplasm] → L-Aspartate [cytoplasm] | several | - | B9J09_RS03640 | -
Succinate(extr)<=>Succinate(perip) | Succinate [extracellular] ⇌ Succinate [periplasm] | several | - | - | -
1.0Succinate(perip)+1.0H+(perip)=>1.0H+(cytop)+1.0Succinate(cytop) | Succinate [periplasm] + H+ [periplasm] → Succinate [cytoplasm] + H+ [cytoplasm] | several | - | B9J09_RS00360 | -
H+(perip)=>H+(extr) | H+ [periplasm] → H+ [extracellular] | several | - | - | -
1.0H2O(cytop)+1.0ATP(cytop)+1.0Phosphatidate(cytop)=>1.0ADP(cytop)+1.0Orthophosphate(cytop)+1.0Phosphatidate(perip) | Phosphatidate [cytoplasm] + ATP [cytoplasm] + H2O [cytoplasm] → ADP [cytoplasm] + Orthophosphate [cytoplasm] + Phosphatidate [periplasm] | several | - | B9J09_RS09250 or B9J09_RS11025 | -
1.0(4R)-4-Hydroxy-2-oxoglutarate(perip)+1.0H+(perip)=>1.0(4R)-4-Hydroxy-2-oxoglutarate(cytop)+1.0H+(cytop) | H+ [periplasm] + (4R)-4-Hydroxy-2-oxoglutarate [periplasm] → (4R)-4-Hydroxy-2-oxoglutarate [cytoplasm] + H+ [cytoplasm] | several | - | B9J09_RS00360 | -
L-Arginine(extr)<=>L-Arginine(perip) | L-Arginine [extracellular] ⇌ L-Arginine [periplasm] | several | - | - | -
1.0L-Arginine(perip)+1.0H+(perip)=>1.0L-Arginine(cytop)+1.0H+(cytop) | L-Arginine [periplasm] + H+ [periplasm] → L-Arginine [cytoplasm] + H+ [cytoplasm] | several | - | B9J09_RS03875 or B9J09_RS03880 or B9J09_RS01795 | -
1.0L-Arginine(perip)=>1.0L-Arginine(cytop) | L-Arginine [periplasm] → L-Arginine [cytoplasm] | several | - | B9J09_RS03640 | -
1.0S-Adenosyl-L-homocysteine(perip)+1.0H+(perip)=>1.0S-Adenosyl-L-homocysteine(cytop)+1.0H+(cytop) | H+ [periplasm] + S-Adenosyl-L-homocysteine [periplasm] → S-Adenosyl-L-homocysteine [cytoplasm] + H+ [cytoplasm] | several | - | B9J09_RS03875 or B9J09_RS03880 or B9J09_RS01795 | -
1.0Carbamate(perip)+1.0H+(perip)=>1.0Carbamate(cytop)+1.0H+(cytop) | Carbamate [periplasm] + H+ [periplasm] → Carbamate [cytoplasm] + H+ [cytoplasm] | several | - | B9J09_RS03875 or B9J09_RS03880 or B9J09_RS01795 | -
1.0Diphosphate(perip)+1.0H+(perip)=>1.0Diphosphate(cytop)+1.0H+(cytop) | H+ [periplasm] + Diphosphate [periplasm] → Diphosphate [cytoplasm] + H+ [cytoplasm] | several | - | B9J09_RS10540 | -
1.0Fe3+(cytop)=>1.0Fe3+(perip) | Fe3+ [cytoplasm] → Fe3+ [periplasm] | several | - | B9J09_RS08380 | -
LesA(cytop)+422ATP(cytop)+422H2O(cytop)=>LesA(perip)+422ADP(cytop)+422Orthosphosphate(cytop) | 422 ATP [cytoplasm] + 422 H2O [cytoplasm] + LesA [cytoplasm] → 422 ADP [cytoplasm] + 422 Orthophosphate [cytoplasm] + LesA [periplasm] | several | - | - | -
LesA(perip)+422ATP(cytop)+422H2O(cytop)=>LesA(extr)+422ADP(cytop)+422Orthosphosphate(cytop) | 422 ATP [cytoplasm] + 422 H2O [cytoplasm] + LesA [periplasm] → 422 ADP [cytoplasm] + LesA [extracellular] + 422 Orthophosphate [cytoplasm] | several | - | - | -
1.0N-Carbamoyl-L-aspartate(perip)+1.0H+(perip)=>1.0N-Carbamoyl-L-aspartate(cytop)+1.0H+(cytop) | N-Carbamoyl-L-aspartate [periplasm] + H+ [periplasm] → N-Carbamoyl-L-aspartate [cytoplasm] + H+ [cytoplasm] | several | - | B9J09_RS03875 or B9J09_RS03880 or B9J09_RS01795 | -
Nitrate(extr)<=>Nitrate(perip) | Nitrate [extracellular] ⇌ Nitrate [periplasm] | several | - | - | -
1.0Nitrate(perip)+1.0H+(perip)=>1.0Nitrate(cytop)+1.0H+(cytop) | Nitrate [periplasm] + H+ [periplasm] → Nitrate [cytoplasm] + H+ [cytoplasm] | several | - | B9J09_RS10540 | -
1.0Nitrate(cytop)<=>1.0Nitrate(perip) | Nitrate [cytoplasm] ⇌ Nitrate [periplasm] | several | - | B9J09_RS03305 | -
1.0Nitrate(cytop)=>1.0Nitrate(perip) | Nitrate [cytoplasm] → Nitrate [periplasm] | several | - | B9J09_RS08380 | -
L-Leucine(extr)<=>L-Leucine(perip) | L-Leucine [extracellular] ⇌ L-Leucine [periplasm] | several | - | - | -
1.0L-Leucine(perip)=>1.0L-Leucine(cytop) | L-Leucine [periplasm] → L-Leucine [cytoplasm] | several | - | B9J09_RS03640 | -
1.0L-Leucine(perip)+1.0H+(perip)=>1.0L-Leucine(cytop)+1.0H+(cytop) | L-Leucine [periplasm] + H+ [periplasm] → L-Leucine [cytoplasm] + H+ [cytoplasm] | several | - | B9J09_RS03875 or B9J09_RS03880 or B9J09_RS01795 | -
CO2(extr)<=>CO2(perip) | CO2 [extracellular] ⇌ CO2 [periplasm] | several | - | - | -
1.0Orthophosphate(perip)+1.0H+(perip)=>1.0H+(cytop)+1.0Orthophosphate(cytop) | Orthophosphate [periplasm] + H+ [periplasm] → Orthophosphate [cytoplasm] + H+ [cytoplasm] | several | - | B9J09_RS10540 | -
D-Mannose(extr)<=>D-Mannose(perip) | D-Mannose [extracellular] ⇌ D-Mannose [periplasm] | several | - | - | -
1.0D-Mannose(perip)<=>1.0D-Mannose(cytop) | D-Mannose [periplasm] ⇌ D-Mannose [cytoplasm] | several | - | B9J09_RS03580 | -
1.0meso-2,6-Diaminoheptanedioate(perip)+1.0H+(perip)=>1.0meso-2,6-Diaminoheptanedioate(cytop)+1.0H+(cytop) | H+ [periplasm] + meso-2,6-Diaminoheptanedioate [periplasm] → meso-2,6-Diaminoheptanedioate [cytoplasm] + H+ [cytoplasm] | several | - | B9J09_RS03875 or B9J09_RS03880 or B9J09_RS01795 | -
L-Tyrosine(extr)<=>L-Tyrosine(perip) | L-Tyrosine [extracellular] ⇌ L-Tyrosine [periplasm] | several | - | - | -
1.0L-Tyrosine(perip)=>1.0L-Tyrosine(cytop) | L-Tyrosine [periplasm] → L-Tyrosine [cytoplasm] | several | - | B9J09_RS03640 | -
1.0L-Tyrosine(perip)+1.0H+(perip)=>1.0H+(cytop)+1.0L-Tyrosine(cytop) | H+ [periplasm] + L-Tyrosine [periplasm] → H+ [cytoplasm] + L-Tyrosine [cytoplasm] | several | - | B9J09_RS03875 or B9J09_RS03880 or B9J09_RS01795 | -
1.0S-Adenosyl-L-methionine(perip)+1.0H+(perip)=>1.0S-Adenosyl-L-methionine(cytop)+1.0H+(cytop) | S-Adenosyl-L-methionine [periplasm] + H+ [periplasm] → S-Adenosyl-L-methionine [cytoplasm] + H+ [cytoplasm] | several | - | B9J09_RS03875 or B9J09_RS03880 or B9J09_RS01795 | -
Acetate(extr)<=>Acetate(perip) | Acetate [extracellular] ⇌ Acetate [periplasm] | several | - | - | -
1.0Acetate(perip)+1.0H+(perip)<=>1.0H+(cytop)+1.0Acetate(cytop) | Acetate [periplasm] + H+ [periplasm] ⇌ Acetate [cytoplasm] + H+ [cytoplasm] | several | - | B9J09_RS03680 | -
1.0D-Phenylalanine(perip)+1.0H+(perip)=>1.0D-Phenylalanine(cytop)+1.0H+(cytop) | H+ [periplasm] + D-Phenylalanine [periplasm] → D-Phenylalanine [cytoplasm] + H+ [cytoplasm] | several | - | B9J09_RS03875 or B9J09_RS03880 or B9J09_RS01795 | -
1.0KDO2-lipidIVA(cytop)=>1.0KDO2-lipidIVA(perip) | KDO2-lipid IVA [cytoplasm] → KDO2-lipid IVA [periplasm] | several | - | B9J09_RS10310 | -
1.0KDO2-lipidA(cytop)=>1.0KDO2-lipidA(perip) | KDO2-lipid A [cytoplasm] → KDO2-lipid A [periplasm] | several | - | B9J09_RS10310 | -
D-Glucose(extr)<=>D-Glucose(perip) | D-Glucose [extracellular] ⇌ D-Glucose [periplasm] | several | - | - | -
1.0D-Glucose(perip)<=>1.0D-Glucose(cytop) | D-Glucose [periplasm] ⇌ D-Glucose [cytoplasm] | several | - | B9J09_RS03580 | -
1.0D-Glucose(perip)=>1.0D-Glucose(cytop) | D-Glucose [periplasm] → D-Glucose [cytoplasm] | several | - | B9J09_RS06780 or B9J09_RS07515 | -
L-Cysteine(extr)<=>L-Cysteine(perip) | L-Cysteine [extracellular] ⇌ L-Cysteine [periplasm] | several | - | - | -
1.0L-Cysteine(perip)=>1.0L-Cysteine(cytop) | L-Cysteine [periplasm] → L-Cysteine [cytoplasm] | several | - | B9J09_RS03640 | -
1.0L-Cysteine(perip)+1.0H+(perip)=>1.0L-Cysteine(cytop)+1.0H+(cytop) | L-Cysteine [periplasm] + H+ [periplasm] → L-Cysteine [cytoplasm] + H+ [cytoplasm] | several | - | B9J09_RS03875 or B9J09_RS03880 or B9J09_RS01795 | -
1.0Orthophosphate(cytop)<=>1.0Orthophosphate(perip) | Orthophosphate [cytoplasm] ⇌ Orthophosphate [periplasm] | several | - | B9J09_RS03305 | -
1.0L-Selenocysteine(perip)+1.0H+(perip)=>1.0L-Selenocysteine(cytop)+1.0H+(cytop) | L-Selenocysteine [periplasm] + H+ [periplasm] → L-Selenocysteine [cytoplasm] + H+ [cytoplasm] | several | - | B9J09_RS03875 or B9J09_RS03880 or B9J09_RS01795 | -
1.0H2O(cytop)+1.0KDO2-lipidA(cytop)+1.0ATP(cytop)=>1.0KDO2-lipidA(perip)+1.0ADP(cytop)+1.0Orthophosphate(cytop) | ATP [cytoplasm] + H2O [cytoplasm] + KDO2-lipid A [cytoplasm] → ADP [cytoplasm] + Orthophosphate [cytoplasm] + KDO2-lipid A [periplasm] | several | - | B9J09_RS09250 or B9J09_RS11025 | -
Ammonia(perip)<=>Ammonia(cytop) | Ammonia [periplasm] ⇌ Ammonia [cytoplasm] | several | - | - | -
D-Fructose(extr)<=>D-Fructose(perip) | D-Fructose [extracellular] ⇌ D-Fructose [periplasm] | several | - | - | -
1.0D-Fructose(perip)<=>1.0D-Fructose(cytop) | D-Fructose [periplasm] ⇌ D-Fructose [cytoplasm] | several | - | B9J09_RS03580 | -
1.0L-Aspartate4-semialdehyde(perip)+1.0H+(perip)=>1.0H+(cytop)+1.0L-Aspartate4-semialdehyde(cytop) | H+ [periplasm] + L-Aspartate 4-semialdehyde [periplasm] → L-Aspartate 4-semialdehyde [cytoplasm] + H+ [cytoplasm] | several | - | B9J09_RS03875 or B9J09_RS03880 or B9J09_RS01795 | -
L-Histidine(extr)<=>L-Histidine(perip) | L-Histidine [extracellular] ⇌ L-Histidine [periplasm] | several | - | - | -
1.0L-Histidine(perip)+1.0H+(perip)=>1.0L-Histidine(cytop)+1.0H+(cytop) | H+ [periplasm] + L-Histidine [periplasm] → L-Histidine [cytoplasm] + H+ [cytoplasm] | several | - | B9J09_RS03875 or B9J09_RS03880 or B9J09_RS01795 | -
1.0H2O(cytop)+1.0L-Histidine(perip)+1.0ATP(cytop)=>1.0L-Histidine(cytop)+1.0ADP(cytop)+1.0Orthophosphate(cytop) | ATP [cytoplasm] + H2O [cytoplasm] + L-Histidine [periplasm] → L-Histidine [cytoplasm] + ADP [cytoplasm] + Orthophosphate [cytoplasm] | several | - | B9J09_RS10145 and B9J09_RS10150 and B9J09_RS10140 | -
1.0L-Histidine(perip)=>1.0L-Histidine(cytop) | L-Histidine [periplasm] → L-Histidine [cytoplasm] | several | - | B9J09_RS03640 | -
1.0N-Acetyl-D-galactosamine(perip)=>1.0N-Acetyl-D-galactosamine(cytop) | N-Acetyl-D-galactosamine [periplasm] → N-Acetyl-D-galactosamine [cytoplasm] | several | - | B9J09_RS07515 | -
1.0N-Acetyl-D-galactosamine(cytop)<=>1.0N-Acetyl-D-galactosamine(perip) | N-Acetyl-D-galactosamine [cytoplasm] ⇌ N-Acetyl-D-galactosamine [periplasm] | several | - | B9J09_RS03580 | -
1.0Hydrochloricacid(perip)+1.0H+(perip)=>1.0Hydrochloricacid(cytop)+1.0H+(cytop) | H+ [periplasm] + Hydrochloric acid [periplasm] → Hydrochloric acid [cytoplasm] + H+ [cytoplasm] | several | - | B9J09_RS10540 | -
1.0Hydrochloricacid(cytop)=>1.0Hydrochloricacid(perip) | Hydrochloric acid [cytoplasm] → Hydrochloric acid [periplasm] | several | - | B9J09_RS08380 | -
1.0Hydrochloricacid(cytop)<=>1.0Hydrochloricacid(perip) | Hydrochloric acid [cytoplasm] ⇌ Hydrochloric acid [periplasm] | several | - | B9J09_RS03305 | -
1.0H2O(cytop)+1.0gamma-L-Glutamyl-L-cysteine(cytop)+1.0ATP(cytop)=>1.0gamma-L-Glutamyl-L-cysteine(perip)+1.0ADP(cytop)+1.0Orthophosphate(cytop) | gamma-L-Glutamyl-L-cysteine [cytoplasm] + ATP [cytoplasm] + H2O [cytoplasm] → gamma-L-Glutamyl-L-cysteine [periplasm] + ADP [cytoplasm] + Orthophosphate [cytoplasm] | several | - | B9J09_RS09250 or B9J09_RS11025 | -
1.0H2O(cytop)+1.0gamma-L-Glutamyl-L-cysteine(perip)+1.0ATP(cytop)=>1.0gamma-L-Glutamyl-L-cysteine(cytop)+1.0ADP(cytop)+1.0Orthophosphate(cytop) | gamma-L-Glutamyl-L-cysteine [periplasm] + ATP [cytoplasm] + H2O [cytoplasm] → ADP [cytoplasm] + gamma-L-Glutamyl-L-cysteine [cytoplasm] + Orthophosphate [cytoplasm] | several | - | B9J09_RS09250 or B9J09_RS11025 | -
1.0H2O(cytop)+1.0ATP(cytop)+1.0D-Alanyl-D-alanine(cytop)=>1.0ADP(cytop)+1.0Orthophosphate(cytop)+1.0D-Alanyl-D-alanine(perip) | ATP [cytoplasm] + H2O [cytoplasm] + D-Alanyl-D-alanine [cytoplasm] → D-Alanyl-D-alanine [periplasm] + ADP [cytoplasm] + Orthophosphate [cytoplasm] | several | - | B9J09_RS09250 or B9J09_RS11025 | -
1.0H2O(cytop)+1.0ATP(cytop)+1.0D-Alanyl-D-alanine(perip)=>1.0ADP(cytop)+1.0Orthophosphate(cytop)+1.0D-Alanyl-D-alanine(cytop) | D-Alanyl-D-alanine [periplasm] + ATP [cytoplasm] + H2O [cytoplasm] → ADP [cytoplasm] + Orthophosphate [cytoplasm] + D-Alanyl-D-alanine [cytoplasm] | several | - | B9J09_RS09250 or B9J09_RS11025 | -
1.0Triphosphate(cytop)<=>1.0Triphosphate(perip) | Triphosphate [cytoplasm] ⇌ Triphosphate [periplasm] | several | - | B9J09_RS03305 | -
1.0Triphosphate(perip)+1.0H+(perip)=>1.0Triphosphate(cytop)+1.0H+(cytop) | Triphosphate [periplasm] + H+ [periplasm] → Triphosphate [cytoplasm] + H+ [cytoplasm] | several | - | B9J09_RS10540 | -
1.0Triphosphate(cytop)=>1.0Triphosphate(perip) | Triphosphate [cytoplasm] → Triphosphate [periplasm] | several | - | B9J09_RS08380 | -
1.0H2O(cytop)+1.0N-Acetylaspartylglutamate(cytop)+1.0ATP(cytop)=>1.0N-Acetylaspartylglutamate(perip)+1.0ADP(cytop)+1.0Orthophosphate(cytop) | N-Acetylaspartylglutamate [cytoplasm] + ATP [cytoplasm] + H2O [cytoplasm] → ADP [cytoplasm] + N-Acetylaspartylglutamate [periplasm] + Orthophosphate [cytoplasm] | several | - | B9J09_RS09250 or B9J09_RS11025 | -
1.0H2O(cytop)+1.0N-Acetylaspartylglutamate(perip)+1.0ATP(cytop)=>1.0N-Acetylaspartylglutamate(cytop)+1.0ADP(cytop)+1.0Orthophosphate(cytop) | N-Acetylaspartylglutamate [periplasm] + ATP [cytoplasm] + H2O [cytoplasm] → ADP [cytoplasm] + N-Acetylaspartylglutamate [cytoplasm] + Orthophosphate [cytoplasm] | several | - | B9J09_RS09250 or B9J09_RS11025 | -
1.0O2.-(perip)+1.0H+(perip)=>1.0H+(cytop)+1.0O2.-(cytop) | H+ [periplasm] + O2.- [periplasm] → O2.- [cytoplasm] + H+ [cytoplasm] | several | - | B9J09_RS10540 | -
1.0O2.-(cytop)=>1.0O2.-(perip) | O2.- [cytoplasm] → O2.- [periplasm] | several | - | B9J09_RS08380 | -
1.0O2.-(cytop)<=>1.0O2.-(perip) | O2.- [cytoplasm] ⇌ O2.- [periplasm] | several | - | B9J09_RS03305 | -
1.0H2O(cytop)+1.0Cys-Gly(cytop)+1.0ATP(cytop)=>1.0Cys-Gly(perip)+1.0ADP(cytop)+1.0Orthophosphate(cytop) | Cys-Gly [cytoplasm] + ATP [cytoplasm] + H2O [cytoplasm] → Cys-Gly [periplasm] + ADP [cytoplasm] + Orthophosphate [cytoplasm] | several | - | B9J09_RS09250 or B9J09_RS11025 | -
1.0H2O(cytop)+1.0ATP(cytop)+1.0Cys-Gly(perip)=>1.0Cys-Gly(cytop)+1.0ADP(cytop)+1.0Orthophosphate(cytop) | Cys-Gly [periplasm] + ATP [cytoplasm] + H2O [cytoplasm] → ADP [cytoplasm] + Cys-Gly [cytoplasm] + Orthophosphate [cytoplasm] | several | - | B9J09_RS09250 or B9J09_RS11025 | -